One subsystem of Lactobacillus fermentum Lf1 (Tjmoutinho/Lactobacillus), a genome-scale metabolic model of Limosilactobacillus fermentum Lf1: 4 reactions and 6 genes.
The model file names no subsystems; reactions are grouped by the subsystem or pathway that their identifiers have in BiGG, VMH, KEGG or MetaCyc, so a group may be only a fragment of its pathway.

reaction | equation | compartment | EC | gene rule | PMID
Palmitoyl-CoA:retinol O-acyltransferase | Palmitoyl-CoA + Retinol <-> CoA + Retinol palmitate | cytosol | 2.3.1.76 | 1318629_._3_._peg_._372 | -
Acyl-CoA:retinol O-acyltransferase | Retinol + Acyl-CoA <-> CoA + H+ + Retinyl ester | cytosol | 2.3.1.76 | 1318629_._3_._peg_._372 | -
Retinol:NAD+ oxidoreductase | NAD + Retinol <-> NADH + H+ + Retinal | cytosol | 1.1.1.1, 1.1.1.105 | 1318629_._3_._peg_._1428 or 1318629_._3_._peg_._1477 or 1318629_._3_._peg_._164 or 1318629_._3_._peg_._272 or 1318629_._3_._peg_._746 | -
Palmitoyl-CoA:retinol O-acyltransferase | Palmitoyl-CoA + 11-cis-Retinol <-> CoA + 11-cis-Retinyl palmitate | cytosol | 2.3.1.76 | 1318629_._3_._peg_._372 | -

Genes: 1318629_._3_._peg_._372, 1318629_._3_._peg_._1428, 1318629_._3_._peg_._1477, 1318629_._3_._peg_._164, 1318629_._3_._peg_._272, 1318629_._3_._peg_._746

Subsystem: Retinol metabolism